Organism: Rattus norvegicus
Category: Metabolite Pathway / Metabolic
Propagated by homology from SMP0020353

Description:
A triglyceride (TG, triacylglycerol, TAG, or triacylglyceride) is an ester derived from glycerol and three fatty acids. Triglycerides are the main constituents of body fat in humans and other animals, as well as vegetable fat. They are also present in the blood to enable the bidirectional transference of adipose fat and blood glucose from the liver, and are a major component of human skin oils. (Wikipedia) De novo biosynthesis of triglycerides is also known as the phosphatidic acid pathway, and it is mainly associated with the liver and adipose tissue. All membrane-localized enzymes are coloured dark green in the image. First, dihydroxyacetone phosphate (or glycerone phosphate) from glycolysis is used by the cytosolic enzyme glycerol-3-phosphate dehydrogenase [NAD(+)] to synthesize sn-glycerol 3-phosphate. Second, the mitochondrial outer membrane enzyme glycerol-3-phosphate acyltransferase esterifies an acyl-group to the sn-1 position of sn-glycerol 3-phosphate to form 1-acyl-sn-glycerol 3-phosphate (lysophosphatidic acid or LPA). The next three steps are localized to the endoplasmic reticulum membrane. The enzyme 1-acyl-sn-glycerol-3-phosphate acyltransferase converts LPA into phosphatidic acid (1,2-diacyl-sn-glycerol 3-phosphate) by esterifying an acyl-group to the sn-2 position of the glycerol backbone. Next, magnesium-dependent phosphatidate phosphatase catalyzes the conversion of phosphatidic acid into diacylglycerol. Last, the enzyme diacylglycerol O-acyltransferase synthesizes triacylglycerol from diacylglycerol and a fatty acyl-CoA.

Proteins:
Glycerol-3-phosphate dehydrogenase [NAD(+)], cytoplasmic (Gpd1, Q5I0F4)

Metabolites:
Coenzyme A; DG(24:0/22:1(13Z)/0:0); Dihydroxyacetone phosphate; Erucoyl-CoA; Glycerol 3-phosphate; Hydrogen Ion; LysoPA(24:0/0:0); NAD; NADH; Nervonoyl-CoA; PA(24:0/22:1(13Z)); Phosphate; Tetracosanoyl-CoA  ; TG(24:0/22:1(13Z)/24:1(15Z)); Water

Reactions among these elements:
1. Dihydroxyacetone phosphate + NADH => Glycerol 3-phosphate + NAD; catalyst: Glycerol-3-phosphate dehydrogenase [NAD(+)], cytoplasmic
2. Tetracosanoyl-CoA   + Glycerol 3-phosphate => Coenzyme A + LysoPA(24:0/0:0); catalyst: Glycerol-3-phosphate acyltransferase (Gpat2)
3. LysoPA(24:0/0:0) + Erucoyl-CoA => Coenzyme A + PA(24:0/22:1(13Z)); catalyst: 1-Acyl-sn-glycerol-3-phosphate acyltransferase
4. PA(24:0/22:1(13Z)) + Water => DG(24:0/22:1(13Z)/0:0) + Phosphate; catalyst: Phosphatidate phosphatase
5. DG(24:0/22:1(13Z)/0:0) + Nervonoyl-CoA => TG(24:0/22:1(13Z)/24:1(15Z)) + Coenzyme A; catalyst: Diacylglycerol O-acyltransferase

References:
PMID 15057822, PMID 22673903

Pathway: De Novo Triacylglycerol Biosynthesis TG(24:0/22:1(13Z)/24:1(15Z)) (SMP0170170)